modelGb7_bin9 (Angione-Lab/XTREAM-WP2-metabolic-modelling): Transport of unknown mechanism
Organism: an organism or community that the file does not name
3 reactions and 1 gene.
The model file names no subsystems; reactions are grouped by the subsystem or pathway that their identifiers have in BiGG, VMH, KEGG or MetaCyc, so a group may be only a fragment of its pathway.

reaction | equation | compartment | EC | gene rule | PMID
Acetamide transport, extracellular | Acetamide [extracellular space] => Acetamide [cytosol] | several | - | - | -
Release of biotin across the basolatral membrane | Biotin [cytosol] <=> Biotin [extracellular space] | several | - | NODE_76614_length_2245_cov_52_352968 | -
Thiamine transprot (passive - red blood cell) | Thiamin [extracellular space] <=> Thiamin [cytosol] | several | - | - | -